# Cardiolipin Biosynthesis CL(8:0/19:0/i-20:0/25:0) (SMP0709824)

Organism: Rattus norvegicus
Category: Metabolite Pathway / Metabolic
Propagated by homology from SMP0245303

## Description
Cardiolipin (CL) is an important component of the inner mitochondrial membrane where it constitutes about 20% of the total lipid composition. It is essential for the optimal function of numerous enzymes that are involved in mitochondrial energy metabolism (Wikipedia). Cardiolipin biosynthesis occurs mainly in the mitochondria, but there also exists an alternative synthesis route for CDP-diacylglycerol that takes place in the endoplasmic reticulum. This second route may supplement this pathway. All membrane-localized enzymes are coloured dark green in the image. First, dihydroxyacetone phosphate (or glycerone phosphate) from glycolysis is used by the cytosolic enzyme glycerol-3-phosphate dehydrogenase [NAD(+)] to synthesize sn-glycerol 3-phosphate. Second, the mitochondrial outer membrane enzyme glycerol-3-phosphate acyltransferase esterifies an acyl-group to the sn-1 position of sn-glycerol 3-phosphate to form 1-acyl-sn-glycerol 3-phosphate (lysophosphatidic acid or LPA). Third, the enzyme 1-acyl-sn-glycerol-3-phosphate acyltransferase converts LPA into phosphatidic acid (PA or 1,2-diacyl-sn-glycerol 3-phosphate) by esterifying an acyl-group to the sn-2 position of the glycerol backbone. PA is then transferred to the inner mitochondrial membrane to continue cardiolipin synthesis. Fourth, magnesium-dependent phosphatidate cytidylyltransferase catalyzes the conversion of PA into CDP-diacylglycerol. Fifth, CDP-diacylglycerol--glycerol-3-phosphate 3-phosphatidyltransferase synthesizes phosphatidylglycerophosphate (PGP). Sixth, phosphatidylglycerophosphatase and protein-tyrosine phosphatase dephosphorylates PGP to form phosphatidylglycerol (PG). Last, cardiolipin synthase catalyzes the synthesis of cardiolipin by transferring a phosphatidyl group from a second CDP-diacylglycerol to PG. It requires a divalent metal cation cofactor.

## References
PMID 15057822, PMID 22673903, PMID 15489334, PMID 15632090